Phospholipid Biosynthesis CL(15:0/15:1(11Z)/16:1(11Z)/18:0) (PW760770)

Organism: Escherichia coli
Category: Metabolic

Description:
Phospholipids are membrane components in E. coli. The major phospholipids of E. coli are phosphatidylethanolamine, phosphatidylglycerol and cardiolipin. All phospholipids contain sn-glycerol-3-phosphate esterified with fatty acids at the sn-1 and sn-2 positions. The reaction starts from a glycerone phosphate (dihydroxyacetone phosphate) produced in glycolysis. The glycerone phosphate is transformed to a sn-glycerol 3-phosphate (glycerol 3 phosphate) by NADPH driven glycerol-3-phosphate dehydrogenase. Sn-glycerol 3-phosphate is transformed to a 1-acyl-sn-glycerol 3-phosphate(1-oleyl-2-lyso-phosphatidate , 1-palmitoylglycerol 3-phosphate , 1-stearoyl-sn-glycerol 3-phosphate). This can be achieve by a sn-glycerol-3-phosphate 1-0-acyltransferase that interacts either with a long-chain acyl-CoA or with an acyl-[acp]. The 1-acyl-sn-glycerol 3-phosphate is transformed into a 1,2-diacyl-sn-glycerol 3-phosphate through a 1-acylglycerol-3-phosphate O-acyltransferase. This compound is then converted into a CPD-diacylglycerol through a CTP (phosphatidate cytididyltransferase. CPD-diacylglycerol can be transformed either to a L-1-phosphatidylserine or a L-1-phosphatidylglycerol-phosphate through a phosphatidylserine synthase or a phosphatidylglycerophosphate synthase respectively. The L-1-phosphatidylserine transforms into L-1-phosphatidylethanolamine through a phosphatidylserine decarboxylase, o the other hand L-1-phosphatidylglycerol-phosphate gets transformed into a L-1-phosphatidyl-glycerol through a phosphatidylglycerophosphatase. These 2 products combines produce a cardiolipin and a ethanolamine. The L-1 phosphatidyl-glycerol can also interact with cardiolipin synthase resulting in a glycerol and a cardiolipin.

References:
PMID 26443744